KBase model GCF_000265425.1: Glutathione metabolism
Organism: Terriglobus roseus DSM 18391
3 reactions and 8 genes.
The model file names no subsystems; reactions are grouped by the subsystem or pathway that their identifiers have in BiGG, VMH, KEGG or MetaCyc, so a group may be only a fragment of its pathway.

reaction | equation | compartment | EC | gene rule | PMID
rxn00205_c0: Glutathione:hydrogen-peroxide oxidoreductase | H2O2 + 2 GSH → 2 H2O + Oxidized glutathione | cytosol | 1.11.1.9 | TERRO_RS02905 | -
rxn00350_c0: glutathione gamma-glutamylaminopeptidase | H2O + GSH ⇌ L-Glutamate + Cys-Gly | cytosol | 2.3.2.2, 3.4.19.13 | TERRO_RS19445 | -
rxn00650_c0: L-cysteinylglycine dipeptidase | H2O + Cys-Gly ⇌ Glycine + L-Cysteine | cytosol | 3.4.11.1, 3.4.11.2, 3.4.11.23 | TERRO_RS18185 or TERRO_RS07095 or (TERRO_RS08565 and TERRO_RS17220) or (TERRO_RS00960 and TERRO_RS04905) | -